Amino sugar and nucleotide sugar metabolism in Lachnospiraceae bacterium TWA4
Subsystem of 1392836.0 (lanl/friendlyNets), a genome-scale metabolic model of Lachnospiraceae bacterium TWA4. It holds 8 reactions and 7 genes.
The model file names no subsystems; reactions are grouped by the subsystem or pathway that their identifiers have in BiGG, VMH, KEGG or MetaCyc, so a group may be only a fragment of its pathway.

reaction | equation | compartment | EC | gene rule | PMID
rxn02285_c0: UDP-N-acetylmuramate:NADP+ oxidoreductase | NADP + UDP-MurNAc <-> UDP-N-acetylglucosamine enolpyruvate + NADPH + H+ | cytosol | 1.1.1.158, 1.3.1.98 | KIR01954.1 | -
rxn03638_c0: Acetyl-CoA:D-glucosamine-1-phosphate N-acetyltransferase | D-Glucosamine1-phosphate + Acetyl-CoA -> N-Acetyl-D-glucosamine1-phosphate + CoA + H+ | cytosol | 2.3.1.157 | KIR01911.1 | -
rxn00293_c0: UTP:N-acetyl-alpha-D-glucosamine-1-phosphate uridylyltransferase | UTP + N-Acetyl-D-glucosamine1-phosphate -> PPi + UDP-N-acetylglucosamine | cytosol | 2.7.7.23 | KIR01911.1 | -
rxn00292_c0: UDP-N-acetyl-D-glucosamine 2-epimerase | H2O + UDP-N-acetylglucosamine -> N-Acetyl-D-mannosamine + UDP | cytosol | 3.2.1.183, 5.1.3.14 | KIR02429.1 | -
rxn00297_c0: UDP-N-acetyl-D-glucosamine 2-epimerase | UDP-N-acetylglucosamine <-> UDP-N-acetyl-D-mannosamine | cytosol | 5.1.3.14 | KIR02429.1 | -
rxn00461_c0: Phosphoenolpyruvate:UDP-N-acetyl-D-glucosamine 1-carboxyvinyl-transferase | UDP-N-acetylglucosamine + Phosphoenolpyruvate -> Phosphate + UDP-N-acetylglucosamine enolpyruvate | cytosol | 2.5.1.7 | KIR02676.1 or KIR02104.1 | -
rxn00295_c0: UDP-N-acetyl-D-glucosamine 4-epimerase | UDP-N-acetylglucosamine -> UDP-N-acetyl-D-galactosamine | cytosol | 5.1.3.2, 5.1.3.7 | - | -
rxn01485_c0: D-Glucosamine 1-phosphate 1,6-phosphomutase | D-Glucosamine1-phosphate <-> D-Glucosamine phosphate | cytosol | 5.4.2.10 | KIR02232.1 or KIR02960.1 | -